KBase model GCF_001750165.1: Sulfur metabolism
Organism: Pseudoalteromonas luteoviolacea
4 reactions and 5 genes.
The model file names no subsystems; reactions are grouped by the subsystem or pathway that their identifiers have in BiGG, VMH, KEGG or MetaCyc, so a group may be only a fragment of its pathway.

1. AMP,sulfite:thioredoxin-disulfide oxidoreductase(adenosine-5'-phosphosulfate-forming), EC 1.8.4.10
   APS + trdrd -> AMP + H+ + Sulfite + trdox  (cytosol)
   Genes: S4054249_RS19715

2. thiosulfate:cyanide sulfurtranserase, EC 2.8.1.1
   HCN + H2S2O3 <-> H+ + Sulfite + Thiocyanate  (cytosol)
   Genes: S4054249_RS04755

3. hydrogen-sulfide:NADP+ oxidoreductase, EC 1.8.1.2, 1.8.2.2
   3 H2O + 3 NADP + H2S <-> 3 NADPH + 3 H+ + Sulfite  (cytosol)
   Genes: S4054249_RS19725 and S4054249_RS19720 and S4054249_RS07910

4. adenosine 3',5'-bisphosphate,sulfite:oxidized-thioredoxin oxidoreductase (3'-phosphoadenosine-5'-phosphosulfate -forming), EC 1.8.4.8
   3-phosphoadenylylsulfate + trdrd -> Adenosine 3-5-bisphosphate + H+ + Sulfite + trdox  (cytosol)
   Genes: S4054249_RS19715

Genes: S4054249_RS19715, S4054249_RS04755, S4054249_RS19725, S4054249_RS19720, S4054249_RS07910